One subsystem of Lactobacillus rhamnosus strain Lrh13 (Tjmoutinho/Lactobacillus), a genome-scale metabolic model of Lacticaseibacillus rhamnosus: 8 reactions and 11 genes.
The model file names no subsystems; reactions are grouped by the subsystem or pathway that their identifiers have in BiGG, VMH, KEGG or MetaCyc, so a group may be only a fragment of its pathway.

1. (S)-2-Methyl-3-oxopropanoyl-CoA:pyruvate carboxyltransferase, EC 2.1.3.1
   Pyruvate + D-methylmalonyl-CoA ⇌ Oxaloacetate + Propionyl-CoA  (cytosol)
   Genes: 47715_._168_._peg_._2046

2. Malonyl-CoA:pyruvate carboxytransferase, EC 2.1.3.1
   Pyruvate + Malonyl-CoA ⇌ Acetyl-CoA + Oxaloacetate  (cytosol)
   Genes: 47715_._168_._peg_._2046

3. propanoyl-CoA:formate C-propanoyltransferase, EC 2.3.1.-, 2.3.1.54
   CoA + 2-Oxobutyrate ⇌ Formate + Propionyl-CoA  (cytosol)
   Genes: 47715_._168_._peg_._2085

4. propanoyl-CoA:phosphate propanoyltransferase, EC 2.3.1.-, 2.3.1.222, 2.3.1.8
   Phosphate + Propionyl-CoA ⇌ CoA + Propionyl phosphate  (cytosol)
   Genes: 47715_._168_._peg_._124

5. ATP:propanoate phosphotransferase, EC 2.7.2.1, 2.7.2.15
   ATP + Propionate ⇌ ADP + Propionyl phosphate  (cytosol)
   Genes: 47715_._168_._peg_._2110 or 47715_._168_._peg_._317

6. 3-oxopropanoate:NADP+ oxidoreductase (CoA-malonylating), EC 1.2.1.-, 1.2.1.18, 1.2.1.75
   NADP + CoA + 3-Oxopropanoate ⇌ NADPH + H+ + Malonyl-CoA  (cytosol)
   Genes: 47715_._168_._peg_._1138

7. (S)-Methylmalonyl-CoA hydrolase, EC 3.1.2.17
   H2O + D-methylmalonyl-CoA ⇌ CoA + H+ + Methylmalonate  (cytosol)
   Genes: 47715_._168_._peg_._2468

8. 2-Hydroxybutyrate:NAD+ oxidoreductase, EC 1.1.1.27
   NAD + 2-Hydroxybutyrate ⇌ NADH + H+ + 2-Oxobutyrate  (cytosol)
   Genes: 47715_._168_._peg_._1308 or 47715_._168_._peg_._1406 or 47715_._168_._peg_._2164 or 47715_._168_._peg_._804

Genes: 47715_._168_._peg_._2046, 47715_._168_._peg_._2085, 47715_._168_._peg_._1138, 47715_._168_._peg_._124, 47715_._168_._peg_._2110, 47715_._168_._peg_._317, 47715_._168_._peg_._2468, 47715_._168_._peg_._1308, 47715_._168_._peg_._1406, 47715_._168_._peg_._2164, 47715_._168_._peg_._804

Subsystem: Propanoate metabolism